One carbon pool by folate in Parabacteroides merdae ATCC 43184
Subsystem of . (ModelSEED/MicrobiomeNotebooks), a genome-scale metabolic model of Parabacteroides merdae ATCC 43184. It holds 10 reactions and 10 genes.
The model file names no subsystems; reactions are grouped by the subsystem or pathway that their identifiers have in BiGG, VMH, KEGG or MetaCyc, so a group may be only a fragment of its pathway.

- NADP + 5-Methyltetrahydrofolate <-> NADPH + H+ + 5-10-Methylenetetrahydrofolate in the cytosol. 5-methyltetrahydrofolate:NADP+ oxidoreductase (EC 1.5.1.20), encoded by JJMMAK_03895.
- NADP + 5-10-Methylenetetrahydrofolate <-> NADPH + 5-10-Methenyltetrahydrofolate in the cytosol. 5,10-methylenetetrahydrofolate:NADP+ oxidoreductase (EC 1.5.1.5), encoded by JJMMAK_08600.
- H2O + 5-10-Methenyltetrahydrofolate <-> H+ + 10-Formyltetrahydrofolate in the cytosol. 5,10-Methenyltetrahydrofolate 5-hydrolase(decyclizing) (EC 3.5.4.9), encoded by JJMMAK_08600 or JJMMAK_17760.
- NH3 + 5-10-Methenyltetrahydrofolate -> 2 H+ + 5-Formiminotetrahydrofolate in the cytosol. 5-Formiminotetrahydrofolate ammonia-lyase (cyclizing) (EC 4.3.1.4), encoded by JJMMAK_17760.
- 2 H+ + Tetrahydrofolate + N-Formyl-GAR <-> H2O + 5-10-Methenyltetrahydrofolate + GAR in the cytosol. rxn03005 (EC 2.1.2.2), encoded by JJMMAK_15565.
- H2O + 5-10-Methenyltetrahydrofolate <-> H+ + 5-Formyltetrahydrofolate in the cytosol. S-Aminomethyldihydrolipoylprotein:(6S)-tetrahydrofolate aminomethyltransferase (ammonia-forming) (EC 2.1.2.10), encoded by JJMMAK_05725.
- NAD + 5-Methyltetrahydrofolate <-> NADH + H+ + 5-10-Methylenetetrahydrofolate in the cytosol. 5-methyltetrahydrofolate:NAD+ oxidoreductase (EC 1.5.1.20), encoded by JJMMAK_03895.
- ATP + Formate + Tetrahydrofolate -> ADP + Phosphate + 10-Formyltetrahydrofolate in the cytosol. Formate:tetrahydrofolate ligase (ADP-forming) (EC 6.3.4.3), encoded by JJMMAK_04300.
- NADP + Tetrahydrofolate <-> NADPH + H+ + Dihydrofolate in the cytosol. 5,6,7,8-Tetrahydrofolate:NADP+ oxidoreductase (EC 1.5.1.3), encoded by JJMMAK_02870 or JJMMAK_10525 or JJMMAK_14690 or JJMMAK_18250.
- NADP + Dihydrofolate <-> NADPH + H+ + Folate in the cytosol. Dihydrofolate:NADP+ oxidoreductase (EC 1.5.1.3), encoded by JJMMAK_02870 or JJMMAK_10525 or JJMMAK_14690 or JJMMAK_18250.

Genes: JJMMAK_03895, JJMMAK_08600, JJMMAK_17760, JJMMAK_04300, JJMMAK_15565, JJMMAK_05725, JJMMAK_02870, JJMMAK_10525, JJMMAK_14690, JJMMAK_18250